Galactose metabolism - Mycoplasma suis KI3806
KEGG pathway msk00052
Organism: Mycoplasma suis KI3806 (Prokaryotes > Bacteria > Mycoplasmatota > Mycoplasma)
Derived from the reference map by orthology, which does not show that the pathway is active here.
Only part of this genome's gene assignments is listed here.
Class: Metabolism > Carbohydrate metabolism

Reactions
  D-Tagatose 6-phosphate <=> D-Tagatose 1,6-bisphosphate. D-Tagatose 6-phosphate + ATP <=> D-Tagatose 1,6-bisphosphate + ADP (R03236, EC 2.7.1.11). Catalysed by 6-phosphofructokinase 1: pfkA (MSUIS_06570).
  D-Tagatose 6-phosphate <=> D-Tagatose 1,6-bisphosphate. CTP + D-Tagatose 6-phosphate <=> CDP + D-Tagatose 1,6-bisphosphate (R03237, EC 2.7.1.11). Catalysed by 6-phosphofructokinase 1: pfkA.
  D-Tagatose 6-phosphate <=> D-Tagatose 1,6-bisphosphate. UTP + D-Tagatose 6-phosphate <=> UDP + D-Tagatose 1,6-bisphosphate (R03238, EC 2.7.1.11). Catalysed by 6-phosphofructokinase 1: pfkA.
  D-Tagatose 6-phosphate <=> D-Tagatose 1,6-bisphosphate. ITP + D-Tagatose 6-phosphate <=> IDP + D-Tagatose 1,6-bisphosphate (R03239, EC 2.7.1.11). Catalysed by 6-phosphofructokinase 1: pfkA.
